Biosynthesis of secondary metabolites - Vibrio alfacsensis (part 2 of 3)
KEGG pathway vaf01110
Organism: Vibrio alfacsensis (Prokaryotes > Bacteria > other Gammaproteobacteria > Vibrio)
Genes are placed on KEGG's reference pathway by orthology. The organism may not use every step.

## Lysine biosynthesis, DAP aminotransferase pathway, aspartate => lysine (module M00527, partly present)
(3) L-Aspartate 4-semialdehyde <=> (2S,4S)-4-Hydroxy-2,3,4,5-tetrahydrodipicolinate. L-Aspartate 4-semialdehyde + Pyruvate <=> (2S,4S)-4-Hydroxy-2,3,4,5-tetrahydrodipicolinate + H2O (R10147, EC 4.3.3.7). Catalysed by 4-hydroxy-tetrahydrodipicolinate synthase: D1115_04250.
(4) (2S,4S)-4-Hydroxy-2,3,4,5-tetrahydrodipicolinate <=> 2,3,4,5-Tetrahydrodipicolinate. 2,3,4,5-Tetrahydrodipicolinate + NAD+ + H2O <=> (2S,4S)-4-Hydroxy-2,3,4,5-tetrahydrodipicolinate + NADH + H+ (R04198, EC 1.17.1.8). Catalysed by 4-hydroxy-tetrahydrodipicolinate reductase: D1115_12995. Alternatively: 2,3,4,5-Tetrahydrodipicolinate + NADP+ + H2O <=> (2S,4S)-4-Hydroxy-2,3,4,5-tetrahydrodipicolinate + NADPH + H+ (R04199, EC 1.17.1.8). Catalysed by 4-hydroxy-tetrahydrodipicolinate reductase: D1115_12995.
(5) 2,3,4,5-Tetrahydrodipicolinate <=> LL-2,6-Diaminoheptanedioate. Reaction R07613. No gene is listed for this step.
(6) LL-2,6-Diaminoheptanedioate <=> meso-2,6-Diaminoheptanedioate (R02735, EC 5.1.1.7). Catalysed by diaminopimelate epimerase: D1115_00450.
(7) meso-2,6-Diaminoheptanedioate <=> L-Lysine. meso-2,6-Diaminoheptanedioate <=> L-Lysine + CO2 (R00451, EC 4.1.1.20). Catalysed by diaminopimelate decarboxylase: lysA (D1115_00445).

## Menaquinone biosynthesis, chorismate (+ polyprenyl-PP) => menaquinol (module M00116, partly present)
(1) Chorismate <=> Isochorismate (R01717, EC 5.4.4.2). Catalysed by menaquinone-specific isochorismate synthase: D1115_10630.
(2) Isochorismate <=> 2-Succinyl-5-enolpyruvyl-6-hydroxy-3-cyclohexene-1-carboxylate. Isochorismate + 2-Oxoglutarate <=> 2-Succinyl-5-enolpyruvyl-6-hydroxy-3-cyclohexene-1-carboxylate + CO2 (R08165, EC 2.2.1.9). Catalysed by 2-succinyl-5-enolpyruvyl-6-hydroxy-3-cyclohexene-1-carboxylate synthase: D1115_10625.
(3) 2-Succinyl-5-enolpyruvyl-6-hydroxy-3-cyclohexene-1-carboxylate <=> (1R,6R)-6-Hydroxy-2-succinylcyclohexa-2,4-diene-1-carboxylate. 2-Succinyl-5-enolpyruvyl-6-hydroxy-3-cyclohexene-1-carboxylate <=> (1R,6R)-6-Hydroxy-2-succinylcyclohexa-2,4-diene-1-carboxylate + Pyruvate (R08166, EC 4.2.99.20). Catalysed by 2-succinyl-6-hydroxy-2,4-cyclohexadiene-1-carboxylate synthase: D1115_10620.
(4) (1R,6R)-6-Hydroxy-2-succinylcyclohexa-2,4-diene-1-carboxylate <=> 2-Succinylbenzoate. 2-Succinylbenzoate + H2O <=> (1R,6R)-6-Hydroxy-2-succinylcyclohexa-2,4-diene-1-carboxylate (R04031, EC 4.2.1.113). Catalysed by o-succinylbenzoate synthase: D1115_10610.
(5) 2-Succinylbenzoate <=> 2-Succinylbenzoyl-CoA. Reaction R04030. No gene is listed for this step.
(6) 2-Succinylbenzoyl-CoA <=> 1,4-Dihydroxy-2-naphthoyl-CoA. 2-Succinylbenzoyl-CoA <=> 1,4-Dihydroxy-2-naphthoyl-CoA + H2O (R07263, EC 4.1.3.36). Catalysed by naphthoate synthase: D1115_10615.
(7) 1,4-Dihydroxy-2-naphthoyl-CoA <=> 1,4-Dihydroxy-2-naphthoate. 1,4-Dihydroxy-2-naphthoyl-CoA + H2O <=> 1,4-Dihydroxy-2-naphthoate + CoA (R07262, EC 3.1.2.28). Catalysed by 1,4-dihydroxy-2-naphthoyl-CoA hydrolase: D1115_18720.
(8) 1,4-Dihydroxy-2-naphthoate + all-trans-Polyprenyl diphosphate <=> Demethylmenaquinol. Reaction R10757. No gene is listed for this step.
(9) Demethylmenaquinol <=> Menaquinol. Demethylmenaquinol + S-Adenosyl-L-methionine <=> Menaquinol + S-Adenosyl-L-homocysteine (R09736, EC 2.1.1.163). Catalysed by demethylmenaquinone methyltransferase / 2-methoxy-6-polyprenyl-1,4-benzoquinol methylase: ubiE.

## Photorespiration (module M00532, partly present)
(1) D-Ribulose 1,5-bisphosphate <=> 2-Phosphoglycolate + 3-Phospho-D-glycerate. Reaction R03140. No gene is listed for this step.
(2) 2-Phosphoglycolate <=> Glycolate. 2-Phosphoglycolate + H2O <=> Glycolate + Orthophosphate (R01334, EC 3.1.3.18). Catalysed by phosphoglycolate phosphatase: D1115_01395.
(3) Glycolate + Oxygen <=> Glyoxylate + Hydrogen peroxide. Reaction R00475. No gene is listed for this step.
(4) Hydrogen peroxide <=> Oxygen. 2 Hydrogen peroxide <=> Oxygen + 2 H2O (R00009, EC 1.11.1.6). Catalysed by catalase: D1115_20890.
(5) From the product of step 3: Glyoxylate + L-Glutamate <=> 2-Oxoglutarate + Glycine. Glycine + 2-Oxoglutarate <=> Glyoxylate + L-Glutamate (R00372, EC 2.6.1.44, 2.6.1.-). Catalysed by alanine-glyoxylate transaminase / serine-glyoxylate transaminase / serine-pyruvate transaminase: D1115_01870; 2-aminoadipate transaminase: D1115_21200.
* Alternative to step 5: Glyoxylate => Glycine. L-Alanine + Glyoxylate <=> Pyruvate + Glycine (R00369, EC 2.6.1.44, 2.6.1.-). Catalysed by alanine-glyoxylate transaminase / serine-glyoxylate transaminase / serine-pyruvate transaminase: D1115_01870; 2-aminoadipate transaminase: D1115_21200.
(6) Glycine <=> L-Serine. 5,10-Methylenetetrahydrofolate + Glycine + H2O <=> Tetrahydrofolate + L-Serine (R00945, EC 2.1.2.1). Catalysed by glycine hydroxymethyltransferase: D1115_11700, D1115_18485.
(7) L-Serine + Glyoxylate <=> Hydroxypyruvate + Glycine (R00588, EC 2.6.1.45). Catalysed by alanine-glyoxylate transaminase / serine-glyoxylate transaminase / serine-pyruvate transaminase: D1115_01870.
(8) Hydroxypyruvate <=> D-Glycerate. D-Glycerate + NAD+ <=> Hydroxypyruvate + NADH + H+ (R01388, EC 1.1.1.29). Catalysed by glycerate dehydrogenase: D1115_02055.
(9) D-Glycerate <=> 3-Phospho-D-glycerate. Reaction R01514. No gene is listed for this step.
(10) From the product of step 7: Glycine <=> Ammonia. Glycine + Tetrahydrofolate + NAD+ <=> 5,10-Methylenetetrahydrofolate + Ammonia + CO2 + NADH + H+ (R01221, EC 1.4.1.27). Catalysed by glycine cleavage system P protein (glycine dehydrogenase): gcvP (D1115_18475); dihydrolipoyl dehydrogenase: lpdA (D1115_03065); glycine cleavage system T protein (aminomethyltransferase): gcvT (D1115_18495); glycine cleavage system H protein: D1115_18480.

## Pantothenate biosynthesis, valine/L-aspartate => pantothenate (module M00119, partly present)
(1) L-Valine <=> 3-Methyl-2-oxobutanoic acid. Reaction R01214 (ilvE), as in step 5 of module M00019.
(2) 3-Methyl-2-oxobutanoic acid <=> 2-Dehydropantoate. 5,10-Methylenetetrahydrofolate + 3-Methyl-2-oxobutanoic acid + H2O <=> Tetrahydrofolate + 2-Dehydropantoate (R01226, EC 2.1.2.11). Catalysed by 3-methyl-2-oxobutanoate hydroxymethyltransferase: panB (D1115_03105).
(3) 2-Dehydropantoate <=> (R)-Pantoate. (R)-Pantoate + NADP+ <=> 2-Dehydropantoate + NADPH + H+ (R02472, EC 1.1.1.169). Catalysed by 2-dehydropantoate 2-reductase: D1115_03815.
(4) New starting compound: L-Aspartate <=> beta-Alanine. L-Aspartate <=> beta-Alanine + CO2 (R00489, EC 4.1.1.11, 4.1.1.15). Catalysed by glutamate decarboxylase: D1115_04790; aspartate 1-decarboxylase: panP (D1115_06140).
(5) (R)-Pantoate + beta-Alanine <=> Pantothenate. ATP + (R)-Pantoate + beta-Alanine <=> AMP + Diphosphate + Pantothenate (R02473, EC 6.3.2.1). Catalysed by pantoate--beta-alanine ligase: D1115_03100.

## Trehalose biosynthesis, D-glucose-1P => trehalose (module M00565, partly present)
(1) D-Glucose 1-phosphate <=> ADP-glucose. ATP + D-Glucose 1-phosphate <=> Diphosphate + ADP-glucose (R00948, EC 2.7.7.27). Catalysed by glucose-1-phosphate adenylyltransferase: glgC (D1115_05160).
(2) ADP-glucose <=> Amylose. ADP-glucose + Amylose <=> ADP + Amylose (R02421, EC 2.4.1.21). Catalysed by starch synthase: glgA (D1115_05165).
(3) Amylose <=> Starch (R02110, EC 2.4.1.18). Catalysed by 1,4-alpha-glucan branching enzyme: glgB (D1115_21875).
(4) Starch <=> Maltodextrin. Starch + n H2O <=> (n+1) Maltodextrin (R11261, EC 3.2.1.68). Catalysed by isoamylase: glgX (D1115_21990).
(5) Maltodextrin <=> 1-alpha-D-[(1->4)-alpha-D-Glucosyl](n-1)-alpha-D-glucopyranoside. Reaction R01824. No gene is listed for this step.
(6) 1-alpha-D-[(1->4)-alpha-D-Glucosyl](n-1)-alpha-D-glucopyranoside <=> alpha,alpha-Trehalose. Reaction R11256. No gene is listed for this step.

## Ornithine-ammonia cycle (module M00978, partly present)
(1) Ammonia <=> L-Glutamine. ATP + L-Glutamate + Ammonia <=> ADP + Orthophosphate + L-Glutamine (R00253, EC 6.3.1.2). Catalysed by glutamine synthetase: D1115_14645.
(2) L-Glutamine <=> Carbamoyl phosphate. 2 ATP + L-Glutamine + HCO3- + H2O <=> 2 ADP + Orthophosphate + L-Glutamate + Carbamoyl phosphate (R00575, EC 6.3.5.5). Catalysed by carbamoyl-phosphate synthase large subunit: D1115_12985; carbamoyl-phosphate synthase small subunit: D1115_12990.
(3) Carbamoyl phosphate <=> L-Citrulline. Carbamoyl phosphate + L-Ornithine <=> Orthophosphate + L-Citrulline (R01398, EC 2.1.3.3). Catalysed by ornithine carbamoyltransferase: argF (D1115_02185).
(4) L-Citrulline <=> N-(L-Arginino)succinate. Reaction R01954. No gene is listed for this step.
(5) N-(L-Arginino)succinate <=> L-Arginine. N-(L-Arginino)succinate <=> Fumarate + L-Arginine (R01086, EC 4.3.2.1). Catalysed by argininosuccinate lyase / amino-acid N-acetyltransferase: D1115_01610.
(6) L-Arginine <=> CO2 + Ammonia. Reaction R13308. No gene is listed for this step.

## Phenylalanine biosynthesis, chorismate => phenylpyruvate => phenylalanine (module M00024, partly present)
(1) Chorismate <=> Prephenate (R01715, EC 5.4.99.5). Catalysed by chorismate mutase / prephenate dehydratase: D1115_12595; chorismate mutase / prephenate dehydrogenase: D1115_12630.
(2) Prephenate <=> Phenylpyruvate. Prephenate <=> Phenylpyruvate + H2O + CO2 (R01373, EC 4.2.1.51). Catalysed by chorismate mutase / prephenate dehydratase: D1115_12595.
(3) Phenylpyruvate <=> L-Phenylalanine. L-Phenylalanine + 2-Oxoglutarate <=> Phenylpyruvate + L-Glutamate (R00694, EC 2.6.1.1). Catalysed by aspartate aminotransferase: D1115_18965.

## C10-C20 isoprenoid biosynthesis, bacteria (module M00364, partly present)
(1) Dimethylallyl diphosphate + Isopentenyl diphosphate <=> Geranyl diphosphate. Dimethylallyl diphosphate + Isopentenyl diphosphate <=> Diphosphate + Geranyl diphosphate (R01658, EC 2.5.1.1). Catalysed by farnesyl diphosphate synthase: D1115_11820.
(2) Geranyl diphosphate + Isopentenyl diphosphate <=> trans,trans-Farnesyl diphosphate. Geranyl diphosphate + Isopentenyl diphosphate <=> Diphosphate + trans,trans-Farnesyl diphosphate (R02003, EC 2.5.1.10). Catalysed by farnesyl diphosphate synthase: D1115_11820.
(3) trans,trans-Farnesyl diphosphate + Isopentenyl diphosphate <=> Geranylgeranyl diphosphate. Reaction R02061. No gene is listed for this step.

## dTDP-L-Rha biosynthesis, Glc-1P => dTDP-L-Rha (module M00793, partly present)
(1) D-Glucose 1-phosphate <=> dTDP-glucose. dTTP + D-Glucose 1-phosphate <=> Diphosphate + dTDP-glucose (R02328, EC 2.7.7.24). Catalysed by glucose-1-phosphate thymidylyltransferase: rfbA (D1115_14260).
(2) dTDP-glucose <=> dTDP-4-oxo-6-deoxy-D-glucose. dTDP-glucose <=> dTDP-4-oxo-6-deoxy-D-glucose + H2O (R06513, EC 4.2.1.46). Catalysed by dTDP-glucose 4,6-dehydratase: rfbB (D1115_14265).
(3) dTDP-4-oxo-6-deoxy-D-glucose <=> dTDP-4-dehydro-beta-L-rhamnose. Reaction R06514. No gene is listed for this step.
(4) dTDP-4-dehydro-beta-L-rhamnose <=> dTDP-L-rhamnose. Reaction R02777. No gene is listed for this step.

## Further reactions
* 3-Oxo-OPC8-CoA <=> OPC6-CoA. OPC6-CoA + Acetyl-CoA <=> CoA + 3-Oxo-OPC8-CoA (R07891, EC 2.3.1.16). Catalysed by acetyl-CoA acyltransferase: D1115_22700, D1115_23190, fadA (D1115_00130).
* 3-Oxo-OPC6-CoA <=> OPC4-CoA. OPC4-CoA + Acetyl-CoA <=> CoA + 3-Oxo-OPC6-CoA (R07895, EC 2.3.1.16). Catalysed by acetyl-CoA acyltransferase: D1115_22700, D1115_23190, fadA.
* 3-Oxo-OPC4-CoA <=> (+)-7-Isojasmonic acid CoA. (+)-7-Isojasmonic acid CoA + Acetyl-CoA <=> CoA + 3-Oxo-OPC4-CoA (R07899, EC 2.3.1.16). Catalysed by acetyl-CoA acyltransferase: D1115_22700, D1115_23190, fadA.
* Acetyl-CoA <=> Acetoacetyl-CoA. 2 Acetyl-CoA <=> CoA + Acetoacetyl-CoA (R00238, EC 2.3.1.16, 2.3.1.9). Catalysed by acetyl-CoA C-acetyltransferase: D1115_20275, D1115_22700, D1115_23190; acetyl-CoA acyltransferase: D1115_22700, D1115_23190, fadA.
* (S)-3-Hydroxy-3-methylglutaryl-CoA <=> (R)-Mevalonate. (R)-Mevalonate + CoA + 2 NADP+ <=> (S)-3-Hydroxy-3-methylglutaryl-CoA + 2 NADPH + 2 H+ (R02082, EC 1.1.1.34). Catalysed by hydroxymethylglutaryl-CoA reductase (NADPH): D1115_19080.
* trans-Anhydromevalonate 5-phosphate <=> Isopentenyl phosphate. trans-Anhydromevalonate 5-phosphate <=> Isopentenyl phosphate + CO2 (R12895, EC 4.1.1.126). Catalysed by flavin prenyltransferase: D1115_13620.
* D-Fructose 6-phosphate <=> D-Mannose 6-phosphate. D-Mannose 6-phosphate <=> D-Fructose 6-phosphate (R00772, EC 5.3.1.8). Catalysed by mannose-6-phosphate isomerase: manA (D1115_08090), manA (D1115_14030), manA (D1115_20935).
* D-Mannose 6-phosphate <=> D-Mannose 1-phosphate (R01818, EC 5.4.2.8). Catalysed by phosphomannomutase: D1115_14035, D1115_17525.
* D-Mannose 1-phosphate <=> GDP-mannose. GTP + D-Mannose 1-phosphate <=> Diphosphate + GDP-mannose (R00885, EC 2.7.7.13). Catalysed by mannose-1-phosphate guanylyltransferase: D1115_14040.
* Uroporphyrinogen III <=> Precorrin 2. 2 S-Adenosyl-L-methionine + Uroporphyrinogen III <=> 2 S-Adenosyl-L-homocysteine + Precorrin 2 (R03194, EC 2.1.1.107). Catalysed by uroporphyrin-III C-methyltransferase: cobA (D1115_13720), cobA (D1115_19125), cobA (D1115_19490).
* Anthraniloyl-CoA <=> 2-Methylquinolin-4-ol. Anthraniloyl-CoA + 2 Malonyl-CoA <=> 2-Methylquinolin-4-ol + 3 CO2 + 3 CoA (R12049, EC 2.3.1.-). Catalysed by acyl carrier protein: D1115_10030.
* Indoleglycerol phosphate <=> Indole. Indoleglycerol phosphate <=> Indole + D-Glyceraldehyde 3-phosphate (R02340, EC 4.2.1.20). Catalysed by tryptophan synthase alpha chain: D1115_09650; tryptophan synthase beta chain: trpB.
* L-Methionine <=> S-Adenosyl-L-methionine. Orthophosphate + Diphosphate + S-Adenosyl-L-methionine <=> ATP + L-Methionine + H2O (R00177, EC 2.5.1.6). Catalysed by S-adenosylmethionine synthetase: metK (D1115_02550).
* L-Arogenate <=> L-Phenylalanine. L-Arogenate <=> L-Phenylalanine + H2O + CO2 (R00691, EC 4.2.1.51). Catalysed by chorismate mutase / prephenate dehydratase: D1115_12595.
* L-Lysine <=> Cadaverine. L-Lysine <=> Cadaverine + CO2 (R00462, EC 4.1.1.18). Catalysed by lysine decarboxylase: D1115_00885.
* trans,trans-Farnesyl diphosphate <=> di-trans,poly-cis-Undecaprenyl diphosphate. trans,trans-Farnesyl diphosphate + 8 Isopentenyl diphosphate <=> di-trans,poly-cis-Undecaprenyl diphosphate + 8 Diphosphate (R06447, EC 2.5.1.31). Catalysed by undecaprenyl diphosphate synthase: D1115_04045.
* trans,trans-Farnesyl diphosphate <=> all-trans-Octaprenyl diphosphate. trans,trans-Farnesyl diphosphate + 5 Isopentenyl diphosphate <=> all-trans-Octaprenyl diphosphate + 5 Diphosphate (R09248, EC 2.5.1.90). Catalysed by octaprenyl-diphosphate synthase: D1115_13565.
* Acyl-carrier protein + Malonyl-CoA <=> Malonyl-[acyl-carrier protein]. Malonyl-CoA + Acyl-carrier protein <=> CoA + Malonyl-[acyl-carrier protein] (R01626, EC 2.3.1.39). Catalysed by [acyl-carrier-protein] S-malonyltransferase: fabD (D1115_10040).
* Acetyl-CoA <=> Malonyl-CoA. ATP + Acetyl-CoA + HCO3- <=> ADP + Orthophosphate + Malonyl-CoA (R00742, EC 6.4.1.2). Catalysed by acetyl-CoA carboxylase, biotin carboxylase subunit: accC (D1115_00980); acetyl-CoA carboxylase carboxyl transferase subunit alpha: accA (D1115_04105); acetyl-CoA carboxylase carboxyl transferase subunit beta: D1115_04705; acetyl-CoA carboxylase biotin carboxyl carrier protein: D1115_00985.
* Acetate <=> Acetyl-CoA. ATP + Acetate + CoA <=> AMP + Diphosphate + Acetyl-CoA (R00235, EC 6.2.1.1). Catalysed by acetyl-CoA synthetase: acs (D1115_00995).
* Propanoyl-CoA + Acetyl-CoA <=> 2-Methylacetoacetyl-CoA. Propanoyl-CoA + Acetyl-CoA <=> CoA + 2-Methylacetoacetyl-CoA (R00927, EC 2.3.1.16). Catalysed by acetyl-CoA acyltransferase: D1115_22700, D1115_23190, fadA.
* cis-beta-D-Glucosyl-2-hydroxycinnamate <=> cis-2-Hydroxycinnamate. cis-beta-D-Glucosyl-2-hydroxycinnamate + H2O <=> cis-2-Hydroxycinnamate + D-Glucose (R04998, EC 3.2.1.21). Catalysed by beta-glucosidase: D1115_15785, D1115_15860.
* Acetaldehyde <=> Acetate. Acetaldehyde + NADP+ + H2O <=> Acetate + NADPH + H+ (R00711, EC 1.2.1.-). Catalysed by aldehyde dehydrogenase: D1115_06885.
* Malonyl-CoA <=> Dodecanoyl-[acyl-carrier protein]. Malonyl-CoA + Acetyl-CoA <=> Dodecanoyl-[acyl-carrier protein] (R11671). Catalysed by 3-oxoacyl-[acyl-carrier protein] reductase: fabG (D1115_10035), D1115_14235, D1115_21165, D1115_23200; [acyl-carrier-protein] S-malonyltransferase: fabD.
* L-Aspartate <=> Oxaloacetate. L-Aspartate + 2-Oxoglutarate <=> Oxaloacetate + L-Glutamate (R00355, EC 2.6.1.1). Catalysed by aspartate aminotransferase: D1115_18965.
* Oxaloacetate <=> Phosphoenolpyruvate. ATP + Oxaloacetate <=> ADP + Phosphoenolpyruvate + CO2 (R00341, EC 4.1.1.49). Catalysed by phosphoenolpyruvate carboxykinase (ATP): pckA (D1115_14605).
* Pyruvate <=> Phosphoenolpyruvate. ATP + Pyruvate + H2O <=> AMP + Phosphoenolpyruvate + Orthophosphate (R00199, EC 2.7.9.2). Catalysed by pyruvate, water dikinase: D1115_21305.
* Pyruvate <=> Phosphoenolpyruvate. ATP + Pyruvate <=> ADP + Phosphoenolpyruvate (R00200, EC 2.7.1.40). Catalysed by pyruvate kinase: pykF (D1115_13420).
* Pyruvate <=> Acetyl-CoA. Pyruvate + CoA + NAD+ <=> Acetyl-CoA + CO2 + NADH + H+ (R00209, EC 1.2.1.104). Catalysed by pyruvate dehydrogenase E1 component: aceE (D1115_03055); dihydrolipoyl dehydrogenase: lpdA; pyruvate dehydrogenase E2 component (dihydrolipoyllysine-residue acetyltransferase): D1115_03060.
* 4-Coumarate <=> 4-Hydroxystyrene. 4-Coumarate <=> 4-Hydroxystyrene + CO2 (R02952, EC 4.1.1.102). Catalysed by flavin prenyltransferase: D1115_13620.
* Sinapyl alcohol <=> Syringyl lignin (R03919, EC 1.11.1.21). Catalysed by catalase-peroxidase: katG (D1115_17715).
* L-Tyrosine <=> 3-(4-Hydroxyphenyl)pyruvate. L-Tyrosine + 2-Oxoglutarate <=> 3-(4-Hydroxyphenyl)pyruvate + L-Glutamate (R00734, EC 2.6.1.1). Catalysed by aspartate aminotransferase: D1115_18965.
* Coniferyl alcohol <=> Guaiacyl lignin (R02596, EC 1.11.1.21). Catalysed by catalase-peroxidase: katG.
* 4-Coumaryl alcohol <=> p-Hydroxyphenyl lignin (R04007, EC 1.11.1.21). Catalysed by catalase-peroxidase: katG.
* Dimethylallyl diphosphate <=> tRNA containing 6-isopentenyladenosine. Dimethylallyl diphosphate + tRNA adenine <=> Diphosphate + tRNA containing 6-isopentenyladenosine (R01122, EC 2.5.1.75). Catalysed by tRNA dimethylallyltransferase: miaA (D1115_01335).
* Dimethylallyl diphosphate <=> 1-Hydroxy-2-methyl-2-butenyl 4-diphosphate. Dimethylallyl diphosphate + 2 Oxidized ferredoxin + H2O <=> 1-Hydroxy-2-methyl-2-butenyl 4-diphosphate + 2 Reduced ferredoxin + 2 H+ (R08210, EC 1.17.7.4). Catalysed by 4-hydroxy-3-methylbut-2-en-1-yl diphosphate reductase: D1115_12680.
* Menaquinone <=> Menaquinol. Menaquinone + H+ + NADH <=> Menaquinol + NAD+ (R02964, EC 1.6.5.2). Catalysed by NAD(P)H dehydrogenase (quinone): D1115_18420; NAD(P)H dehydrogenase (quinone): D1115_04215, D1115_17710; NAD(P)H dehydrogenase (quinone): D1115_06750.
* Phylloquinol <=> Phylloquinone. Phylloquinone + NADH + H+ <=> Phylloquinol + NAD+ (R03816, EC 1.6.5.2). Catalysed by NAD(P)H dehydrogenase (quinone): D1115_18420; NAD(P)H dehydrogenase (quinone): D1115_04215, D1115_17710; NAD(P)H dehydrogenase (quinone): D1115_06750.
* L-Valine <=> 3-Methyl-2-oxobutanoic acid. L-Valine + Pyruvate <=> 3-Methyl-2-oxobutanoic acid + L-Alanine (R01215, EC 2.6.1.66). Catalysed by valine--pyruvate aminotransferase: D1115_00085; alanine-synthesizing transaminase: D1115_10635.
* 2-Oxoglutarate <=> Succinyl-CoA. 2-Oxoglutarate + CoA + NAD+ <=> Succinyl-CoA + CO2 + NADH + H+ (R08549, EC 1.2.1.105). Catalysed by 2-oxoglutarate dehydrogenase E1 component: sucA (D1115_11005); dihydrolipoyl dehydrogenase: lpdA; 2-oxoglutarate dehydrogenase E2 component (dihydrolipoamide succinyltransferase): D1115_11000.
* L-Glutamate <=> 2-Oxoglutarate. 2 L-Glutamate + NADP+ <=> L-Glutamine + 2-Oxoglutarate + NADPH + H+ (R00114, EC 1.4.1.13). Catalysed by glutamate synthase (NADPH) large chain: D1115_12930, D1115_12940; glutamate synthase (NADPH) small chain: D1115_05980, D1115_12935, D1115_12945.
* L-Glutamate <=> L-Glutamyl 5-phosphate. ATP + L-Glutamate <=> ADP + L-Glutamyl 5-phosphate (R00239, EC 2.7.2.11). Catalysed by glutamate 5-kinase: D1115_11875.
* L-Glutamate <=> N-Acetyl-L-glutamate. Acetyl-CoA + L-Glutamate <=> CoA + N-Acetyl-L-glutamate (R00259, EC 2.3.1.1). Catalysed by argininosuccinate lyase / amino-acid N-acetyltransferase: D1115_01610.
* N-Acetyl-L-glutamate <=> N-Acetyl-L-glutamate 5-phosphate. ATP + N-Acetyl-L-glutamate <=> ADP + N-Acetyl-L-glutamate 5-phosphate (R02649, EC 2.7.2.8). Catalysed by acetylglutamate kinase: argB (D1115_01600).
* L-Glutamate + L-Aspartate 4-semialdehyde <=> 2-Oxoglutarate + L-2,4-Diaminobutanoate (R06977, EC 2.6.1.76). Catalysed by diaminobutyrate-2-oxoglutarate transaminase: ectB (D1115_06730), D1115_09540.
* Uroporphyrinogen I <=> Coproporphyrinogen I. Uroporphyrinogen I <=> Coproporphyrinogen I + 4 CO2 (R04972, EC 4.1.1.37). Catalysed by uroporphyrinogen decarboxylase: D1115_00815.
* Heme <=> Heme O. Heme + H2O + trans,trans-Farnesyl diphosphate <=> Heme O + Diphosphate (R07411, EC 2.5.1.141). Catalysed by heme o synthase: D1115_17570.
* Heme <=> Biliverdin-IX-delta. Heme + 3 Reduced acceptor + 3 Oxygen <=> Biliverdin-IX-delta + CO + Fe2+ + 3 Acceptor + 3 H2O (R11816, EC 1.14.99.58). Catalysed by heme oxygenase (biliverdin-IX-beta and delta-forming): hutZ (D1115_20600).
* 3-Phospho-D-glycerate <=> 3-Phospho-D-glyceroyl phosphate. ATP + 3-Phospho-D-glycerate <=> ADP + 3-Phospho-D-glyceroyl phosphate (R01512, EC 2.7.2.3). Catalysed by phosphoglycerate kinase: D1115_02565.
* 3-Phospho-D-glycerate <=> 3-Phosphonooxypyruvate. 3-Phospho-D-glycerate + NAD+ <=> 3-Phosphonooxypyruvate + NADH + H+ (R01513, EC 1.1.1.95). Catalysed by D-3-phosphoglycerate dehydrogenase / 2-oxoglutarate reductase: D1115_02605.
* L-Serine <=> Pyruvate. L-Serine <=> Pyruvate + Ammonia (R00220, EC 4.3.1.17, 4.3.1.19). Catalysed by L-serine dehydratase: D1115_09335, D1115_16565; threonine dehydratase: ilvA (D1115_15200).
* O-Phospho-L-serine <=> 3-Phosphonooxypyruvate. O-Phospho-L-serine + 2-Oxoglutarate <=> 3-Phosphonooxypyruvate + L-Glutamate (R04173, EC 2.6.1.52). Catalysed by phosphoserine aminotransferase: D1115_06195.
* L-Cystathionine <=> L-Homocysteine. L-Cystathionine + H2O <=> L-Homocysteine + Ammonia + Pyruvate (R01286, EC 4.4.1.13). Catalysed by cysteine-S-conjugate beta-lyase: D1115_05900.
* 2-(2'-Methylthio)ethylmalic acid <=> 3-(2'-Methylthio)ethylmalic acid (R08620, EC 4.2.1.170). Catalysed by 3-isopropylmalate/(R)-2-methylmalate dehydratase large subunit: leuC.
* 2-Oxo-5-methylthiopentanoic acid <=> Homomethionine. 2-Oxo-5-methylthiopentanoic acid + L-Amino acid <=> Homomethionine + 2-Oxo acid (R08622, EC 2.6.1.-). Catalysed by branched-chain amino acid aminotransferase: ilvE.
* L-Homocysteine <=> L-Methionine. 5-Methyltetrahydropteroyltri-L-glutamate + L-Homocysteine <=> Tetrahydropteroyltri-L-glutamate + L-Methionine (R04405, EC 2.1.1.14). Catalysed by 5-methyltetrahydropteroyltriglutamate--homocysteine methyltransferase: D1115_09680.
* D-Glycerate <=> 2-Phospho-D-glycerate. D-Glycerate + ATP <=> 2-Phospho-D-glycerate + ADP (R08572, EC 2.7.1.165). Catalysed by glycerate 2-kinase: D1115_03155.
* 2-Phospho-D-glycerate <=> Phosphoenolpyruvate. 2-Phospho-D-glycerate <=> Phosphoenolpyruvate + H2O (R00658, EC 4.2.1.11). Catalysed by enolase 1/2/3: D1115_02760.
* 2-Phospho-D-glycerate <=> 3-Phospho-D-glycerate (R01518, EC 5.4.2.12). Catalysed by 2,3-bisphosphoglycerate-independent phosphoglycerate mutase: D1115_01200.
* Ammonia <=> L-Glutamine. L-Glutamine + H2O <=> L-Glutamate + Ammonia (R00256, EC 3.5.1.2, 6.3.5.5). Catalysed by glutaminase: D1115_02465; carbamoyl-phosphate synthase large subunit: D1115_12985; carbamoyl-phosphate synthase small subunit: D1115_12990.
* L-Proline <=> (S)-1-Pyrroline-5-carboxylate. L-Proline + NAD+ <=> (S)-1-Pyrroline-5-carboxylate + NADH + H+ (R01248, EC 1.5.1.2). Catalysed by pyrroline-5-carboxylate reductase: D1115_02495.
* L-Proline <=> (S)-1-Pyrroline-5-carboxylate. L-Proline + NADP+ <=> (S)-1-Pyrroline-5-carboxylate + NADPH + H+ (R01251, EC 1.5.1.2). Catalysed by pyrroline-5-carboxylate reductase: D1115_02495.
* L-Proline <=> (S)-1-Pyrroline-5-carboxylate. L-Proline + Quinone <=> (S)-1-Pyrroline-5-carboxylate + Hydroquinone (R01253, EC 1.5.5.2). Catalysed by RHH-type transcriptional regulator, proline utilization regulon repressor / proline dehydrogenase / delta 1-pyrroline-5-carboxylate dehydrogenase: putA (D1115_22340).
* ATP + Glycerol <=> ADP + sn-Glycerol 3-phosphate (R00847, EC 2.7.1.30). Catalysed by glycerol kinase: glpK (D1115_03570).
* Phosphatidylserine <=> Phosphatidylethanolamine. Phosphatidylserine <=> Phosphatidylethanolamine + CO2 (R02055, EC 4.1.1.65). Catalysed by phosphatidylserine decarboxylase: psd (D1115_01225).
